One subsystem of SRR9219961.asm1 (Gibbons-Lab/2021_microbiome_course_data), a genome-scale metabolic model of an organism or community that the file does not name: 6 reactions and 9 genes.
The model file names no subsystems; reactions are grouped by the subsystem or pathway that their identifiers have in BiGG, VMH, KEGG or MetaCyc, so a group may be only a fragment of its pathway.

reaction | equation | compartment | EC | gene rule | PMID
GABA transport via ABC system  periplasm | 4-Aminobutanoate [periplasm] + ATP [cytosol] + H2O [cytosol] => 4-Aminobutanoate [cytosol] + ADP [cytosol] + H+ [cytosol] + Phosphate [cytosol] | several | - | k141_14_2 | -
D amino valeric acid transport via ABC system  periplasm | 5-Aminopentanoate [periplasm] + ATP [cytosol] + H2O [cytosol] => 5-Aminopentanoate [cytosol] + ADP [cytosol] + H+ [cytosol] + Phosphate [cytosol] | several | - | k141_156_4 and k141_156_5 and k141_156_6 and k141_156_7 | -
L Alaninylglutamate  LalaLglu  transport via ABC system  periplasm | L-alanine-L-glutamate [periplasm] + ATP [cytosol] + H2O [cytosol] => L-alanine-L-glutamate [cytosol] + ADP [cytosol] + H+ [cytosol] + Phosphate [cytosol] | several | - | k141_237_34 and k141_237_35 and k141_237_36 | -
Phenylacetaldehyde transport via ABC system  periplasm | ATP [cytosol] + H2O [cytosol] + Phenylacetaldehyde [periplasm] => ADP [cytosol] + H+ [cytosol] + Phenylacetaldehyde [cytosol] + Phosphate [cytosol] | several | - | k141_249_27 | -
Phenyl ethylamine transport via ABC system  periplasm | ATP [cytosol] + H2O [cytosol] + Phenethylamine [periplasm] => ADP [cytosol] + H+ [cytosol] + Phenethylamine [cytosol] + Phosphate [cytosol] | several | - | k141_249_27 | -
Urea transport via ABC system (periplasm) | ATP [cytosol] + H2O [cytosol] + Urea [periplasm] => ADP [cytosol] + H+ [cytosol] + Phosphate [cytosol] + Urea [cytosol] | several | - | k141_156_4 and k141_156_6 and k141_156_7 | -

Subsystem: Transport, ABC system